Arginine and proline metabolism in Salmonella bongori (strain ATCC 43975 / DSM 13772 / NCTC 12419)
Subsystem of Path2Models BMID000000140989, a genome-scale metabolic model of Salmonella bongori (strain ATCC 43975 / DSM 13772 / NCTC 12419). It holds 55 reactions and 82 genes.
The model assigns no subsystems; reactions are grouped by the KEGG pathway of their KEGG reaction, so a group may be only a fragment of its pathway. Arrows are two-way because the pipeline did not curate directions.

- H(+) + L-glutamine zwitterion + ADP + phosphate <=> NH4(+) + ATP + L-glutamate in the intracellular. L-Glutamate:ammonia ligase (ADP-forming) (EC 6.3.1.2), encoded by glnA or glsB or MetaCyc_GJAH_3568_MONOMER. KEGG R00253.
- H2O + NAD(+) + L-glutamate <=> H(+) + NADH(2-) + NH4(+) + 2-oxoglutarate in the intracellular. L-glutamate:NAD+ oxidoreductase (deaminating) (EC 1.4.1.2, 1.4.1.3, 1.4.1.4), encoded by SBG_RS08490 or gdhA or aspC or gltB or gltD. KEGG R00243.
- H2O + NADP(+) + L-glutamate <=> H(+) + NH4(+) + 2-oxoglutarate + NADPH in the intracellular. L-Glutamate:NADP+ oxidoreductase (deaminating) (EC 1.4.1.13, 1.4.1.2, 1.4.1.3, 1.4.1.4), encoded by SBG_RS08490 or gdhA or aspC or gltB or gltD or MetaCyc_GJAH_1664_MONOMER or MetaCyc_GJAH_1172_MONOMER or MetaCyc_GJAH_2982_MONOMER or MetaCyc_GJAH_2981_MONOMER. KEGG R00248.
- 2-oxoglutarate + N(2)-acetyl-L-ornithine zwitterion <=> 2-acetamido-5-oxopentanoate + L-glutamate in the intracellular. N2-Acetyl-L-ornithine:2-oxoglutarate aminotransferase (EC 2.6.1.11), encoded by argD or MetaCyc_GJAH_3103_MONOMER. KEGG R02283.
- H(+) + N-acetyl-L-gamma-glutamyl phosphate(3-) + NADPH <=> 2-acetamido-5-oxopentanoate + NADP(+) + phosphate in the intracellular. N-acetyl-L-glutamate-5-semialdehyde:NADP+ 5-oxidoreductase (phosphrylating) (EC 1.2.1.38), encoded by argC or MetaCyc_GJAH_3647_MONOMER. KEGG R03443.
- 2 H2O + (S)-1-pyrroline-5-carboxylate + NADP(+) <=> H(+) + NADPH + L-glutamate in the intracellular. (S)-1-pyrroline-5-carboxylate:NADP+ oxidoreductase (EC 1.5.1.12), encoded by putA. KEGG R00708.
- H2O + L-glutamine zwitterion <=> NH4(+) + L-glutamate in the intracellular. L-Glutamine amidohydrolase (EC 1.4.1.13, 1.4.7.1, 3.5.1.2, 3.5.1.38, 4.3.3.6, 6.3.5.4, 6.3.5.5), encoded by glsB or glnA or MetaCyc_GJAH_52_MONOMER or MetaCyc_GJAH_53_MONOMER or MetaCyc_GJAH_581_MONOMER or MetaCyc_GJAH_2982_MONOMER or MetaCyc_GJAH_1372_MONOMER or MetaCyc_GJAH_2981_MONOMER. KEGG R00256.
- 2 H2O + (S)-1-pyrroline-5-carboxylate + NAD(+) <=> H(+) + NADH(2-) + L-glutamate in the intracellular. (S)-1-pyrroline-5-carboxylate:NAD+ oxidoreductase (EC 1.5.1.-, 1.5.1.12), encoded by putA or MetaCyc_GJAH_992_MONOMER. KEGG R00707.
- H(+) + CoA + N-acetyl-L-glutamate(2-) <=> acetyl-CoA(4-) + L-glutamate in the intracellular. acetyl-CoA:L-glutamate N-acetyltransferase (EC 2.1.4.1, 2.3.1.1), encoded by argA or MetaCyc_GJAH_2611_MONOMER or MetaCyc_GJAH_216_MONOMER. KEGG R00259.
- H(+) + N-acetylputrescinium + CoA <=> putrescine + acetyl-CoA(4-) in the intracellular. acetyl-CoA:putrescine N-acetyltransferase (EC 2.3.1.57), encoded by speG or MetaCyc_GJAH_1349_MONOMER. KEGG R01154.
- H(+) + spermidine(3+) + 5'-S-methyl-5'-thioadenosine <=> putrescine + S-adenosylmethioninaminium in the intracellular. S-adenosylmethioninamine:putrescine 3-aminopropyltransferase (EC 2.5.1.16), encoded by speE or MetaCyc_GJAH_157_MONOMER. KEGG R01920.
- H(+) + S-adenosyl-L-methionine <=> CO(2) + S-adenosylmethioninaminium in the intracellular. S-adenosyl-L-methionine carboxy-lyase [(5-deoxy-5-adenosyl)(3-aminopropyl)methylsulfonium-forming] (EC 4.1.1.50), encoded by speD or MetaCyc_GJAH_156_MONOMER. KEGG R00178.
- H(+) + 5'-S-methyl-5'-thioadenosine + spermine(4+) <=> spermidine(3+) + S-adenosylmethioninaminium in the intracellular. S-adenosylmethioninamine:spermidine 3-aminopropyltransferase (EC 2.5.1.16, 2.5.1.22), encoded by speE. KEGG R02869.
- 2 H(+) + carbamoyl phosphate(2-) + ADP <=> CO(2) + NH4(+) + ATP in the intracellular. ATP:carbamate phosphotransferase (EC 2.7.2.2), encoded by SBG_RS13770 or arcC or MetaCyc_GJAH_2685_MONOMER or MetaCyc_GJAH_3935_MONOMER. KEGG R00150.
- H(+) + L-argininium(1+) <=> CO(2) + agmatinium(2+) in the intracellular. L-arginine carboxy-lyase (agmatine-forming) (EC 4.1.1.19), encoded by speA or adiA or MetaCyc_GJAH_2703_MONOMER or MetaCyc_GJAH_3786_MONOMER. KEGG R00566.
- H2O + agmatinium(2+) <=> urea + putrescine in the intracellular. Agmatine amidinohydrolase (EC 3.5.3.11), encoded by speB or MetaCyc_GJAH_2702_MONOMER. KEGG R01157.
- H(+) + L-ornithinium(1+) <=> putrescine + CO(2) in the intracellular. L-ornithine carboxy-lyase (putrescine-forming) (EC 4.1.1.17), encoded by speF or SBG_RS13995 or MetaCyc_GJAH_602_MONOMER or MetaCyc_GJAH_2727_MONOMER. KEGG R00670.
- 2 H(+) + N(2)-(3-carboxylatopropionyl)-L-arginine(1-) + 2 H2O <=> N(2)-succinyl-L-ornithinate(1-) + CO(2) + 2 NH4(+) in the intracellular. N2-succinyl-L-arginine iminohydrolase (decarboxylating) (EC 2.6.1.69, 3.5.3.23), encoded by astB or MetaCyc_GJAH_1179_MONOMER. KEGG R04189.
- 3 H(+) + carbamoyl phosphate(2-) + 2 ADP + phosphate <=> CO(2) + NH4(+) + H2O + 2 ATP in the intracellular. Carbon-dioxide:ammonia ligase (ADP-forming,carbamate-phosphorylating) (EC 6.3.4.16), encoded by SBG_RS13770 or arcC or MetaCyc_GJAH_52_MONOMER. KEGG R00149.
- H2O + L-argininium(1+) <=> NH4(+) + L-citrulline zwitterion in the intracellular. L-Arginine iminohydrolase (EC 3.5.3.15, 3.5.3.6), encoded by arcA or MetaCyc_GJAH_3936_MONOMER. KEGG R00552.
- H(+) + diphosphate(3-) + AMP + (N(omega)-L-arginino)succinate(1-) <=> L-citrulline zwitterion + ATP + L-aspartate(1-) in the intracellular. L-Citrulline:L-aspartate ligase (AMP-forming) (EC 6.3.4.5), encoded by argG or MetaCyc_GJAH_2939_MONOMER. KEGG R01954.
- H(+) + L-citrulline zwitterion + phosphate <=> L-ornithinium(1+) + carbamoyl phosphate(2-) in the intracellular. Carbamoyl-phosphate:L-ornithine carbamoyltransferase (EC 2.1.3.3), encoded by argF or argF or MetaCyc_GJAH_3934_MONOMER or MetaCyc_GJAH_3938_MONOMER. KEGG R01398.
- H2O + N(2)-acetyl-L-ornithine zwitterion <=> L-ornithinium(1+) + acetate in the intracellular. N2-Acetyl-L-ornithine amidohydrolase (EC 3.5.1.14, 3.5.1.16), encoded by argE or MetaCyc_GJAH_3646_MONOMER. KEGG R00669.
- L-ornithinium(1+) <=> L-proline + NH4(+) in the intracellular. L-ornithine ammonia-lyase (cyclizing; L-proline-forming) (EC 4.3.1.12), encoded by SBG_RS12295. KEGG R00671.
- H(+) + creatinine + H2O <=> NH4(+) + N-methylhydantoin in the intracellular. Creatinine iminohydrolase (EC 3.5.4.1, 3.5.4.21), encoded by SBG_RS15345. KEGG R02922.
- H(+) + H(+) + NADH(2-) + (S)-1-pyrroline-5-carboxylate <=> L-proline + NAD(+) in the intracellular. L-Proline:NAD+ 5-oxidoreductase (EC 1.5.1.2, 1.5.99.8), encoded by proC or putA. KEGG R01248.
- H(+) + H(+) + NADH(2-) + 1-pyrroline-3-hydroxy-5-carboxylate <=> NAD(+) + trans-4-hydroxy-L-proline zwitterion in the intracellular. trans-4-Hydroxy-L-proline:NAD+ 5-oxidoreductase (EC 1.5.1.12, 1.5.1.2), encoded by proC. KEGG R03291.
- H(+) + H(+) + NADPH + 1-pyrroline-3-hydroxy-5-carboxylate <=> NADP(+) + trans-4-hydroxy-L-proline zwitterion in the intracellular. trans-4-Hydroxy-L-proline:NADP+ 5-oxidoreductase (EC 1.5.1.12, 1.5.1.2), encoded by proC. KEGG R03293.
- H(+) + FADH2 + 1-pyrroline-3-hydroxy-5-carboxylate <=> trans-4-hydroxy-L-proline zwitterion + FAD in the intracellular. trans-4-Hydroxy-L-proline:(acceptor) oxidoreductase (EC 1.5.-.-, 1.5.1.12, 1.5.99.8), encoded by proC. KEGG R03295.
- 2 H(+) + (S)-1-pyrroline-5-carboxylate + NADPH <=> L-proline + NADP(+) in the intracellular. L-Proline:NADP+ 5-oxidoreductase (EC 1.5.1.2), encoded by proC or putA or MetaCyc_GJAH_350_MONOMER. KEGG R01251.
- 2 H2O + NADP(+) + 1-pyrroline-3-hydroxy-5-carboxylate <=> H(+) + 4-hydroxy-L-glutamate(1-) + NADPH in the intracellular. L-1-Pyrroline-3-hydroxy-5-carboxylate:NADP+ oxidoreductase (EC 1.5.1.12), encoded by putA. KEGG R04445.
- 2 H2O + NAD(+) + 1-pyrroline-3-hydroxy-5-carboxylate <=> H(+) + NADH(2-) + 4-hydroxy-L-glutamate(1-) in the intracellular. L-1-Pyrroline-3-hydroxy-5-carboxylate:NAD+ oxidoreductase (EC 1.5.1.-, 1.5.1.12), encoded by putA. KEGG R04444.
- H2O + L-4-hydroxyglutamate semialdehyde + NAD(+) <=> 2 H(+) + NADH(2-) + 4-hydroxy-L-glutamate(1-) in the intracellular. L-erythro-4-Hydroxyglutamate:NAD+ oxidoreductase (EC 1.5.1.12, 1.5.99.8), encoded by putA. KEGG R05051.
- 2-oxoglutarate + 4-hydroxy-L-glutamate(1-) <=> L-glutamate + D-4-hydroxy-2-oxoglutarate in the intracellular. L-erythro-4-hydroxyglutamate:2-oxoglutarate aminotransferase (EC 2.6.1.1, 2.6.1.23), encoded by aspC. KEGG R05052.
- pyruvate + glyoxylate <=> D-4-hydroxy-2-oxoglutarate in the intracellular. D-4-Hydroxy-2-oxoglutarate glyoxylate-lyase (EC 4.1.1.3, 4.1.2.14, 4.1.3.16), encoded by kdgA. KEGG R00471.
- 4-hydroxy-L-glutamate(1-) + oxaloacetate <=> D-4-hydroxy-2-oxoglutarate + D-aspartate(1-) in the intracellular. D-Aspartate:2-oxoglutarate aminotransferase (EC 2.6.1.21), encoded by aspC. KEGG R05053.
- N(2)-succinyl-L-ornithinate(1-) + 2-oxoglutarate <=> N-succinyl-L-glutamic 5-semialdehyde(2-) + L-glutamate in the intracellular. N2-succinyl-L-ornithine:2-oxoglutarate 5-aminotransferase (EC 2.6.1.81), encoded by astC or MetaCyc_GJAH_1176_MONOMER. KEGG R04217.
- succinate(2-) + L-glutamate <=> N-(3-carboxylatopropanoyl)-L-glutamate(3-) + H2O in the intracellular. N-succinyl-L-glutamate amidohydrolase (EC 3.5.1.96), encoded by astE or MetaCyc_GJAH_1180_MONOMER. KEGG R00411.
- 2 H(+) + NADH(2-) + N-(3-carboxylatopropanoyl)-L-glutamate(3-) <=> N-succinyl-L-glutamic 5-semialdehyde(2-) + H2O + NAD(+) in the intracellular. N-succinyl-L-glutamate 5-semialdehyde:NAD+ oxidoreductase (EC 1.2.1.71), encoded by astD or MetaCyc_GJAH_1178_MONOMER or MetaCyc_GJAH_1371_MONOMER or MetaCyc_GJAH_1441_MONOMER or MetaCyc_GJAH_3986_MONOMER. KEGG R05049.
- H2O + L-glutamic 5-semialdehyde zwitterion + NAD(+) <=> 2 H(+) + NADH(2-) + L-glutamate in the intracellular. L-Glutamate 5-semialdehyde:NAD+ oxidoreductase (EC 1.5.1.12), encoded by putA. KEGG R00245.
- ATP + L-glutamate <=> L-gamma-glutamyl phosphate(2-) + ADP in the intracellular. ATP:L-glutamate 5-phosphotransferase (EC 2.7.2.11), encoded by proB or MetaCyc_GJAH_267_MONOMER. KEGG R00239.
- H(+) + L-gamma-glutamyl phosphate(2-) + NADPH <=> L-glutamic 5-semialdehyde zwitterion + NADP(+) + phosphate in the intracellular. L-glutamate-5-semialdehyde:NADP+ 5-oxidoreductase (phosphorylating) (EC 1.2.1.41), encoded by proA or MetaCyc_GJAH_268_MONOMER. KEGG R03313.
- H(+) + H2O + (S)-1-pyrroline-5-carboxylate <=> L-glutamic 5-semialdehyde zwitterion in the intracellular. R03314, no gene assigned. KEGG R03314.
- 4 H2O + 2 L-citrulline zwitterion + 2 nitric oxide + 3 NADP(+) <=> H(+) + 4 dioxygen + 3 NADPH + 2 L-argininium(1+) in the intracellular. L-Arginine,NADPH:oxygen oxidoreductase (nitric-oxide-forming) (EC 1.14.13.165, 1.14.13.39), encoded by arcA. KEGG R00557.
- L-argininium(1+) + fumarate(2-) <=> (N(omega)-L-arginino)succinate(1-) in the intracellular. 2-(Nomega-L-arginino)succinate arginine-lyase (fumarate-forming) (EC 4.3.2.1), encoded by argH or MetaCyc_GJAH_3649_MONOMER. KEGG R01086.
- H(+) + CoA + N(2)-(3-carboxylatopropionyl)-L-arginine(1-) <=> L-argininium(1+) + succinyl-CoA(5-) in the intracellular. succinyl-CoA:L-arginine N2-succinyltransferase (EC 2.3.1.109), encoded by astA. KEGG R00832.
- putrescine + 2-oxoglutarate <=> 4-ammoniobutanal + L-glutamate in the intracellular. putrescine:2-oxoglutarate aminotransferase (EC 2.6.1.29, 2.6.1.82), encoded by ygjG. KEGG R01155.
- H2O + 4-ammoniobutanal + NAD(+) <=> 2 H(+) + NADH(2-) + 4-aminobutanoate in the intracellular. 4-aminobutanal:NAD+ 1-oxidoreductase (EC 1.2.1.-, 1.2.1.19, 1.2.1.3), encoded by patD. KEGG R02549.
- 2 H(+) + NADH(2-) + 4-acetamidobutanoate <=> 4-acetamidobutanal + H2O + NAD(+) in the intracellular. N4-Acetylaminobutanal:NAD+ oxidoreductase (EC 1.2.1.3), encoded by MetaCyc_GJAH_1371_MONOMER or MetaCyc_GJAH_1441_MONOMER or MetaCyc_GJAH_3986_MONOMER. KEGG R05050.
- L-ornithinium(1+) + N-acetyl-L-glutamate(2-) <=> N(2)-acetyl-L-ornithine zwitterion + L-glutamate in the intracellular. N2-Acetyl-L-ornithine:L-glutamate N-acetyltransferase (EC 2.3.1.35), encoded by argE or MetaCyc_GJAH_2611_MONOMER. KEGG R02282.
- H(+) + AH2 + (S)-1-pyrroline-5-carboxylate <=> L-proline + an oxidized electron acceptor in the intracellular. L-proline:(acceptor) oxidoreductase (EC 1.5.99.8), encoded by putA or proC or MetaCyc_GJAH_992_MONOMER. KEGG R01253.
- H2O + a peptide <=> L-proline + a peptide in the intracellular. R00135 (EC 3.4.11.5), encoded by SBG_RS06330. KEGG R00135.
- H2O + N-acetyl-L-citrullinate <=> L-citrulline zwitterion + acetate in the intracellular. N-acetyl-L-citrulline amidohydrolase (EC 3.5.1.16, 3.5.1.-), encoded by argE or MetaCyc_GJAH_3646_MONOMER. KEGG R09107.
- putrescine + acetate <=> N-acetylputrescinium + H2O in the intracellular. N-Acetylputrescine acetylhydrolase (EC 3.5.1.62), encoded by speG. KEGG R01156.
- ATP + N-acetyl-L-glutamate(2-) <=> N-acetyl-L-gamma-glutamyl phosphate(3-) + ADP in the intracellular. ATP:N-acetyl-L-glutamate 5-phosphotransferase (EC 2.7.2.8), encoded by argB or MetaCyc_GJAH_3648_MONOMER. KEGG R02649.